One subsystem of Arnold2014_WT_Cntl_Loopless_100140 (HAHerrmann/FluxSamplingCol0Fum2), a genome-scale metabolic model of Arabidopsis thaliana: 6 reactions and 13 genes.

- Cysteine + O-Phosphohomoserine => Cystathionine + Orthophosphate in the chloroplast. CTH synthase (EC 2.5.1.48), encoded by MTO1. Closed in the default model.
- Cystathionine + H2O, water => Pyruvate + Homocysteine + Ammonia in the chloroplast. CTH beta-lyase (EC 4.4.1.8), encoded by 4*(CBL). Closed in the default model.
- Homocysteine + 5-Methyltetrahydrofolate => 5,6,7,8-Tetrahydrofolate + Methionine in the cytosol. Met synthase (EC 2.1.1.14), encoded by MS3 or ATMS1 or MS2. Closed in the default model.
- H2O, water + Methionine + ATP => Adenosylmethionine + Diphosphate, Pyrophosphate + Orthophosphate + H+, proton in the cytosol. Met adenosyltransferase (EC 2.5.1.6), encoded by SAM1 or MAT3.
- Homocysteine + Adenosylmethionine => Methionine + Adenosylhomocysteine in the cytosol. H-Cys S-Met-transf. (EC 2.1.1.10), encoded by HMT-1 or HMT2 or HMT3. Closed in the default model.
- Adenosylhomocysteine + H2O, water => Adenosine + Homocysteine in the cytosol. aH-Cysase (EC 3.3.1.1), encoded by SAHH2 or HOG1. Closed in the default model.

Genes: MTO1, 4*, CBL, MS3, ATMS1, MS2, SAM1, MAT3, HMT-1, HMT2, HMT3, SAHH2, HOG1

Subsystem: methionine synthesis